MegaModel for ASV00004 from 2 GCFs (ModelSEED/ProjectNotebooks): Glycolysis / Gluconeogenesis
Organism: an organism or community that the file does not name
21 reactions and 30 genes.
The model file names no subsystems; reactions are grouped by the subsystem or pathway that their identifiers have in BiGG, VMH, KEGG or MetaCyc, so a group may be only a fragment of its pathway.

- Salicin 6-phosphate + H2O -> 2-(Hydroxymethyl)phenol + D-Glucose 6-phosphate in the cytosol. 6-phospho-beta-glucosidase (EC 3.2.1.86), encoded by g.3735.peg.658 or g.3735.peg.951 or g.3735.peg.893.
- D-Glucose 6-phosphate <-> D-Fructose 6-phosphate in the cytosol. Glucose-6-Phosphate Isomerase (EC 5.3.1.9), encoded by 930942.3.29_27.peg.
- beta-D-glucose 6-phosphate <-> D-Fructose 6-phosphate in the cytosol. beta-D-Glucose 6-phosphate ketol-isomerase (EC 5.3.1.9), encoded by g.3735.peg.1119.
- ATP + D-Fructose 6-phosphate -> ADP + D-Fructose 1,6-bisphosphate + H+ in the cytosol. Phosphofructokinase (EC 2.7.1.11), encoded by 930942.3.1010_22.peg.
- D-Fructose 1,6-bisphosphate <-> Dihydroxyacetone phosphate + Glyceraldehyde 3-phosphate in the cytosol. Fructose-Bisphosphate Aldolase (EC 4.1.2.13), encoded by 930942.3.38_5.peg.
- Dihydroxyacetone phosphate <-> Glyceraldehyde 3-phosphate in the cytosol. Triose-Phosphate Isomerase (EC 5.3.1.1), encoded by 930942.3.1179_45.peg.
- Glyceraldehyde 3-phosphate + NAD+ + phosphate <-> 3-Phospho-D-glyceroyl phosphate + H+ + NADH in the cytosol. Glyceraldehyde-3-Phosphate Dehydrogenase (EC 1.2.1.12, 1.2.1.59), encoded by 930942.3.1181_11.peg.
- 3-Phospho-D-glycerate + ATP <-> 3-Phospho-D-glyceroyl phosphate + ADP in the cytosol. Phosphoglycerate Kinase (EC 2.7.2.3), encoded by 930942.3.1180_30.peg.
- Arbutin 6-phosphate + H2O -> beta-D-glucose 6-phosphate + Hydroquinone in the cytosol. Arbutin 6-phosphate glucohydrolase (EC 3.2.1.86), encoded by g.3735.peg.893 or g.3735.peg.951 or g.3735.peg.658 or g.3735.peg.951 or g.3735.peg.893 or g.3735.peg.658.
- beta D-Glucose 1-phosphate <-> beta-D-glucose 6-phosphate in the cytosol. phosphoglucomutase (EC 5.4.2.2), encoded by g.3735.peg.585 or g.3735.peg.585.
- D-Glycerate 2-phosphate <-> H2O + Phosphoenolpyruvate in the cytosol. Enolase (EC 4.2.1.11), encoded by 930942.3.1178_3.peg.
- ADP + H+ + Phosphoenolpyruvate -> ATP + Pyruvate in the cytosol. Pyruvate Kinase (EC 2.7.1.40), encoded by 930942.3.1009_36.peg.
- L-lactate + NAD+ <-> H+ + NADH + Pyruvate in the cytosol. L-Lactate Dehydrogenase (EC 1.1.1.27), encoded by g.3735.peg.1025 or g.3735.peg.1650 or g.3735.peg.800 or g.3735.peg.1025 or g.3735.peg.1650 or g.3735.peg.800.
- beta D-glucose <-> D-glucose in the cytosol. aldose 1-epimerase (glucose), reversible (EC 5.1.3.3), encoded by g.3735.peg.1359.
- ATP + D-glucose -> ADP + D-Glucose 6-phosphate + H+ in the cytosol. Hexokinase (D-Glucose:ATP) (EC 2.7.1.1, 2.7.1.2), encoded by 930942.3.peg.799.
- ADP alpha-D-glucoside(2-) -> ADP + Glycogen + H+ in the cytosol. glycogen synthase (ADPGlc) (EC 2.4.1.21), encoded by g.3735.peg.1622.
- Glycogen + phosphate -> D-Glucose 1-phosphate in the cytosol. glycogen phosphorylase, encoded by g.3735.peg.1489.
- ATP + D-Glucose 1-phosphate + H+ -> ADP alpha-D-glucoside(2-) + Diphosphate in the cytosol. glucose-1-phosphate adenylyltransferase (EC 2.7.7.27), encoded by g.3735.peg.1253 and g.3735.peg.1614.
- ATP + beta D-glucose -> ADP + beta-D-glucose 6-phosphate + H+ in the cytosol. ATPD-glucose 6-phosphotransferase (EC 2.7.1.1), encoded by g.3735.peg.1053.
- dihydrolipoamide + NAD+ -> H+ + lipoamide + NADH in the cytosol. pyruvate dehydrogenase (dihydrolipoamide dehydrogenase) (EC 1.8.1.4), encoded by g.3735.peg.203 or g.3735.peg.490.
- D-Glycerate 2-phosphate <-> 3-Phospho-D-glycerate in the cytosol. Phosphoglycerate Mutase (EC 5.4.2.1, 5.4.2.11, 5.4.2.12), encoded by 930942.3.246_33.peg or 930942.3.259_33.peg or 930942.3.271_33.peg or 930942.3.283_33.peg or 930942.3.532_33.peg.